AGORA2 Escherichia coli DEC2E: Cell wall biosynthesis
Organism: Escherichia coli DEC2E
39 reactions and 36 genes.

1. R07384 (CDPEAS)
   CMP + 2 proton + Plasmenylethanolamine <-> 1-Alkenyl-2-acylglycerol + CDP-ethanolamine(1-)  (cytosol)
   Genes: BD19_RS23140 or WP_000964131.1

2. Ethanolamine ammonia-lyase (ETHAAL), EC 4.3.1.7
   Ethanolamine -> Acetaldehyde + Ammonium  (cytosol)
   Genes: BD19_RS11010 or (BD19_RS11015 or WP_000372324.1) or (BD19_RS17870 or WP_000423742.1)

3. Ethanolamine phosphorylase (ETHAP), EC 4.99.1.-
   Ethanolamine + hydrogenphosphate -> (2-Aminoethyl)phosphonate + Hydrogen peroxide  (cytosol)
   Genes: BD19_RS06095

4. glucosamine-1-phosphate N-acetyltransferase (G1PACT), EC 2.3.1.157
   Acetyl-CoA + D-Glucosamine 1-phosphate -> N-Acetyl-D-glucosamine 1-phosphate + Coenzyme A + proton  (cytosol)
   Genes: 868142.3.3942_5_4.peg

5. glutamine synthetase (uaaAgld) (GLNSP1), EC 6.3.1.2
   ATP + Ammonium + Undecaprenyl-diphospho-N-acetylmuramoyl-(N-acetylglucosamine)-L-alanyl-D-glutamyl-L-lysyl-D-alanyl-D-alanine -> ADP + proton + hydrogenphosphate + Undecaprenyl-diphospho-N-acetylmuramoyl-(N-acetylglucosamine)-L-alanyl-D-glutaminyl-L-lysyl-D-alanyl-D-alanine  (cytosol)
   Genes: BD19_RS03230

6. 3-hydroxybutyryl-CoA dehydrogenase (HBCD), EC 1.1.1.157
   3-hydroxyadipyl-CoA + Nicotinamide adenine dinucleotide -> 2 proton + Nicotinamide adenine dinucleotide - reduced + 3-Oxoadipyl-CoA  (cytosol)

7. Hexadecanoyl(palmitoyl)-glycerol-3-phosphate O-acyltransferase (HDG3PACT)
   Glycerol 3-phosphate + fa6coa,Iso-C16:0 CoA Isohexadecanoyl-CoA <-> 1-hexadecanoyl-sn-glycerol 3-phosphate + Coenzyme A  (cytosol)
   Genes: (BD19_RS02280 or WP_001272796.1) or (BD19_RS07470 and BD19_RS18235)

8. phosphoglucosamine mutase (PGAMT), EC 5.4.2.10
   D-Glucosamine 1-phosphate <-> D-Glucosamine 6-phosphate  (cytosol)
   Genes: 868142.3.3301_3.peg

9. Stearoyl-glycerol-3-phosphate O-acyltransferase (SGAT)
   Glycerol 3-phosphate + Stearoyl-CoA (n-C18:0CoA) -> 1-octadecanoyl-sn-glycerol 3-phosphate + Coenzyme A  (cytosol)
   Genes: (WP_001272796.1 or BD19_RS02280) or (BD19_RS07470 and BD19_RS18235)

10. Tetradecanoyl-CoA(myristoyl)-glycerol-3-phosphate O-acyltransferase (TDG3PACT)
   Glycerol 3-phosphate + Tetradecanoyl-CoA (n-C14:0CoA) <-> 1-tetradecanoyl-sn-glycerol 3-phosphate + Coenzyme A  (cytosol)
   Genes: (WP_001272796.1 or BD19_RS02280) or (BD19_RS18235 and BD19_RS07470)

11. dTDP-4-amino-4,6-dideoxy-D-glucose transaminase (TDPAGTA), EC 2.6.1.59
   dTDP-4-dehydro-6-deoxy-alpha-D-glucose(2-) + L-glutamate -> 2-Oxoglutarate + dTDP-4-amino-4,6-dideoxy-D-galactose  (cytosol)
   Genes: BD19_RS03735

12. dTDP-4-amino-4,6-dideoxy-D-glucose acetyltransferase (TDPADGAT), EC 2.3.1.210
   Acetyl-CoA + dTDP-4-amino-4,6-dideoxy-D-galactose -> Coenzyme A + dTDP-4-acetamido-4,6-dideoxy-D-galactose + proton  (cytosol)
   Genes: BD19_RS03740

13. DTDP-4-Dehydrorhamnose 3, 5-Epimerase (TDPDRE), EC 5.1.3.13
   dTDP-4-dehydro-6-deoxy-alpha-D-glucose(2-) -> dTDP-4-dehydro-6-deoxy-L-mannose(2-)  (cytosol)

14. myristoyl-lipoteichoic acid synthesis (n=24), linked, N-acetylglucosamine substituted (TECA5S140), EC 2.7.8.-
   Myristoyllipoteichoic acid (n=24), linked, unsubstituted + 24 UDP-N-acetyl-alpha-D-glucosamine(2-) <-> 24 proton + Myristoyllipoteichoic acid (n=24), linked, N-acetyl-D-glucosamine + 24 UDP  (cytosol)
   Genes: BD19_RS03770

15. palmitoyl-lipoteichoic acid synthesis (n=24), linked, N-acetylglucosamine substituted (TECA5S160), EC 2.7.8.-
   Palmitoyllipoteichoic acid (n=24), linked, unsubstituted + 24 UDP-N-acetyl-alpha-D-glucosamine(2-) <-> 24 proton + Palmitoyllipoteichoic acid (n=24), linked, N-acetyl-D-glucosamine + 24 UDP  (cytosol)
   Genes: BD19_RS03770

16. stearoyl-lipoteichoic acid synthesis (n=24), linked, N-acetylglucosamine substituted (TECA5S180), EC 2.7.8.-
   Stearoyllipoteichoic acid (n=24), linked, unsubstituted + 24 UDP-N-acetyl-alpha-D-glucosamine(2-) <-> 24 proton + Stearoyllipoteichoic acid (n=24), linked, N-acetyl-D-glucosamine + 24 UDP  (cytosol)
   Genes: BD19_RS03770

17. anteisopentadecanoyl-lipoteichoic acid synthesis (n=24), linked, N-acetylglucosamine substituted (TECA5SAI15), EC 2.7.8.-
   Anteisopentadecanoyllipoteichoic acid (n=24), linked, unsubstituted + 24 UDP-N-acetyl-alpha-D-glucosamine(2-) <-> Anteisopentadecanoyllipoteichoic acid (n=24), linked, N-acetyl-D-glucosamine + 24 proton + 24 UDP  (cytosol)
   Genes: BD19_RS03770

18. anteisoheptadecanoyl-lipoteichoic acid synthesis (n=24), linked, N-acetylglucosamine substituted (TECA5SAI17), EC 2.7.8.-
   Anteisoheptadecanoyllipoteichoic acid (n=24), linked, unsubstituted + 24 UDP-N-acetyl-alpha-D-glucosamine(2-) <-> Anteisoheptadecanoyllipoteichoic acid (n=24), linked, N-acetyl-D-glucosamine + 24 proton + 24 UDP  (cytosol)
   Genes: BD19_RS03770

19. isotetradecanoyl-lipoteichoic acid synthesis (n=24), linked, N-acetylglucosamine substituted (TECA5SI14), EC 2.7.8.-
   Isotetradecanoyllipoteichoic acid (n=24), linked, unsubstituted + 24 UDP-N-acetyl-alpha-D-glucosamine(2-) <-> 24 proton + Isotetradecanoyllipoteichoic acid (n=24), linked, N-acetyl-D-glucosamine + 24 UDP  (cytosol)
   Genes: BD19_RS03770

20. isopentadecanoyl-lipoteichoic acid synthesis (n=24), linked, N-acetylglucosamine substituted (TECA5SI15), EC 2.7.8.-
   Isopentadecanoyllipoteichoic acid (n=24), linked, unsubstituted + 24 UDP-N-acetyl-alpha-D-glucosamine(2-) <-> 24 proton + Isopentadecanoyllipoteichoic acid (n=24), linked, N-acetyl-D-glucosamine + 24 UDP  (cytosol)
   Genes: BD19_RS03770

21. isohexadecanoyl-lipoteichoic acid synthesis (n=24), linked, N-acetylglucosamine substituted (TECA5SI16), EC 2.7.8.-
   Isohexadecanoyllipoteichoic acid (n=24), linked, unsubstituted + 24 UDP-N-acetyl-alpha-D-glucosamine(2-) <-> 24 proton + Isohexadecanoyllipoteichoic acid (n=24), linked, N-acetyl-D-glucosamine + 24 UDP  (cytosol)
   Genes: BD19_RS03770

22. isoheptadecanoyl-lipoteichoic acid synthesis (n=24), linked, N-acetylglucosamine substituted (TECA5SI17), EC 2.7.8.-
   Isoheptadecanoyllipoteichoic acid (n=24), linked, unsubstituted + 24 UDP-N-acetyl-alpha-D-glucosamine(2-) <-> 24 proton + Isoheptadecanoyllipoteichoic acid (n=24), linked, N-acetyl-D-glucosamine + 24 UDP  (cytosol)
   Genes: BD19_RS03770

23. UDP-N-acetylenolpyruvoylglucosamine reductase (UAPGR), EC 1.1.1.158
   proton + Nicotinamide adenine dinucleotide phosphate - reduced + UDP-N-acetyl-3-O-(1-carboxyvinyl)-D-glucosamine -> Nicotinamide adenine dinucleotide phosphate + UDP-N-acetylmuramate  (cytosol)
   Genes: WP_001016654.1 or BD19_RS02650

24. UDP-N-acetylmuramoyl-L-alanine synthetase (UAMAS), EC 6.3.2.8
   L-alanine + ATP + UDP-N-acetylmuramate -> ADP + proton + hydrogenphosphate + UDP-N-acetylmuramoyl-L-alanine  (cytosol)
   Genes: BD19_RS23120 or (WP_000919226.1 or WP_000030920.1)

25. UDP-N-acetylmuramoyl-L-alanyl-D-glutamate synthetase (UAMAGS), EC 6.3.2.9
   ATP + D-Glutamate + UDP-N-acetylmuramoyl-L-alanine -> ADP + proton + hydrogenphosphate + UDP-N-acetylmuramoyl-L-alanyl-D-glutamate  (cytosol)
   Genes: BD19_RS23135

26. UDP-N-acetylmuramoyl-L-alanyl-D-glutamate:L-lysine ligase (AMAGLL)
   ATP + L-lysine + UDP-N-acetylmuramoyl-L-alanyl-D-glutamate <-> ADP + proton + hydrogenphosphate + UDP-N-acetylmuramoyl-L-alanyl-alpha-D-glutamyl-L-lysine  (cytosol)
   Genes: BD19_RS08800 or WP_000192755.1

27. UDP-N-acetylmuramoyl-L-alanyl-D-glutamyl-meso-2,6-diaminopimelate synthetase (UAAGDS), EC 6.3.2.13
   meso-2,6-Diaminoheptanedioate + ATP + UDP-N-acetylmuramoyl-L-alanyl-D-glutamate -> ADP + proton + hydrogenphosphate + UDP-N-acetylmuramoyl-L-alanyl-D-gamma-glutamyl-meso-2,6-diaminopimelate  (cytosol)
   Genes: BD19_RS23150

28. UDP-N-acetylmuramoyl-L-alanyl-D-glutamyl-meso-2,6-diaminopimeloyl-D-alanyl-D-alanine synthetase (UGMDDS), EC 6.3.2.15
   D-Alanyl-D-alanine + ATP + UDP-N-acetylmuramoyl-L-alanyl-D-gamma-glutamyl-meso-2,6-diaminopimelate -> ADP + proton + hydrogenphosphate + UDP-N-acetylmuramoyl-L-alanyl-D-glutamyl-meso-2,6-diaminopimeloyl-D-alanyl-D-alanine  (cytosol)

29. phospho-N-acetylmuramoyl-pentapeptide-transferase (meso-2,6-diaminopimelate) (PAPPT3), EC 2.7.8.13
   Undecaprenyl phosphate + UDP-N-acetylmuramoyl-L-alanyl-D-glutamyl-meso-2,6-diaminopimeloyl-D-alanyl-D-alanine -> Undecaprenyl-diphospho-N-acetylmuramoyl-L-alanyl-D-glutamyl-meso-2,6-diaminopimeloyl-D-alanyl-D-alanine + UMP  (cytosol)
   Genes: WP_000964131.1 or BD19_RS23140

30. UDP-N-acetylglucosamine-N-acetylmuramyl-(pentapeptide)pyrophosphoryl-undecaprenol N-acetylglucosamine transferase (UAGPT3), EC 2.4.1.227
   UDP-N-acetyl-alpha-D-glucosamine(2-) + Undecaprenyl-diphospho-N-acetylmuramoyl-L-alanyl-D-glutamyl-meso-2,6-diaminopimeloyl-D-alanyl-D-alanine -> proton + Undecaprenyl-diphospho-N-acetylmuramoyl-(N-acetylglucosamine)-L-ala-D-glu-meso-2,6-diaminopimeloyl-D-ala-D-ala + UDP  (cytosol)
   Genes: WP_000016564.1 or BD19_RS23125

31. glutamine synthetase (uaagmda) (GLNSP3), EC 6.3.1.2
   ATP + Ammonium + Undecaprenyl-diphospho-N-acetylmuramoyl-(N-acetylglucosamine)-L-ala-D-glu-meso-2,6-diaminopimeloyl-D-ala-D-ala -> ADP + proton + hydrogenphosphate + Undecaprenyl-diphospho-N-acetylmuramoyl-(N-acetylglucosamine)-L-alanyl-D-glutaminyl-meso-2,6-diaminopimeloyl-D-alanyl-D-alanine  (cytosol)
   Genes: BD19_RS03230

32. Peptidoglycan subunit synthesis (PEPGLY)
   Peptidoglycan polymer (n-1 subunits) + proton + Undecaprenyl-diphospho-N-acetylmuramoyl-(N-acetylglucosamine)-L-ala-D-glu-meso-2,6-diaminopimeloyl-D-ala-D-ala -> Peptidoglycan polymer (n subunits) + Carbon dioxide + Undecaprenyl diphosphate  (cytosol)
   Genes: BD19_RS05985 or BD19_RS22860

33. undecaprenyl-diphosphatase (UDCPDP), EC 3.6.1.27
   Water + Undecaprenyl diphosphate -> proton + hydrogenphosphate + Undecaprenyl phosphate  (cytosol)
   Genes: BD19_RS07480 or WP_001296428.1 or WP_000892317.1

34. UDP-N-acetylglucosamine:undecaprenylphosphate N-acetylglucosamine -1-phosphate transferase (ACGAMT), EC 2.7.8.33
   UDP-N-acetyl-alpha-D-glucosamine(2-) + Undecaprenyl phosphate -> UMP + Undecaprenyl diphospho N-acetyl-glucosamine  (cytosol)
   Genes: BD19_RS03770

35. phospho-N-acetylmuramoyl-pentapeptide-transferase (gamma-glutamate) (PAPPT2), EC 2.7.8.13
   UDP-N-acetylmuramoyl-L-alanyl-gamma-D-glutamyl-L-lysyl-D-alanyl-D-alanine + Undecaprenyl phosphate -> Undecaprenyl-diphospho-N-acetylmuramoyl-L-alanyl-gamma-D-glutamyl-L-lysyl-D-alanyl-D-alanine + UMP  (cytosol)
   Genes: WP_000964131.1 or BD19_RS23140

36. UDP-N-acetylglucosamine-N-acetylmuramyl-(pentapeptide)pyrophosphoryl-undecaprenol N-acetylglucosamine transferase (UAGPT2), EC 2.4.1.227
   Undecaprenyl-diphospho-N-acetylmuramoyl-L-alanyl-gamma-D-glutamyl-L-lysyl-D-alanyl-D-alanine + UDP-N-acetyl-alpha-D-glucosamine(2-) -> proton + Undecaprenyl-diphospho-N-acetylmuramoyl-(N-acetylglucosamine)-L-alanyl-gamma-D-glutamyl-L-lysyl-D-alanyl-D-alanine + UDP  (cytosol)
   Genes: WP_000016564.1 or BD19_RS23125

37. glutamine synthetase (uaaGgla) (GLNSP2), EC 6.3.1.2
   ATP + Ammonium + Undecaprenyl-diphospho-N-acetylmuramoyl-(N-acetylglucosamine)-L-alanyl-gamma-D-glutamyl-L-lysyl-D-alanyl-D-alanine -> ADP + proton + hydrogenphosphate + Undecaprenyl-diphospho-N-acetylmuramoyl-(N-acetylglucosamine)-L-alanyl-D-isoglutaminyl-L-lysyl-D-alanyl-D-alanine  (cytosol)
   Genes: BD19_RS03230

38. Undecaprenyl diphosphate synthase (UDCPDPS), EC 2.5.1.31
   Farnesyl diphosphate + 8 Isopentenyl diphosphate -> 8 Diphosphate + Undecaprenyl diphosphate  (cytosol)
   Genes: BD19_RS22720

39. URFGTT, EC 2.1.1.-
   2-Octaprenyl-6-methoxy-1,4-benzoquinone + S-Adenosyl-L-methionine -> 2-Octaprenyl-3-methyl-6-methoxy-1,4-benzoquinone + S-Adenosyl-L-homocysteine + proton  (cytosol)
   Genes: 868142.3.4053_13.peg

Genes: BD19_RS03770, BD19_RS08800, WP_000192755.1, BD19_RS23140, WP_000964131.1, BD19_RS11010, BD19_RS11015, WP_000372324.1, BD19_RS17870, WP_000423742.1, BD19_RS06095, 868142.3.3942_5_4.peg, BD19_RS03230, BD19_RS02280, WP_001272796.1, BD19_RS07470, BD19_RS18235, BD19_RS05985, BD19_RS22860, 868142.3.3301_3.peg, BD19_RS03740, BD19_RS03735, BD19_RS23150, WP_000016564.1, BD19_RS23125, BD19_RS23135, BD19_RS23120, WP_000919226.1, WP_000030920.1, WP_001016654.1, BD19_RS02650, BD19_RS07480, WP_001296428.1, WP_000892317.1, BD19_RS22720, 868142.3.4053_13.peg